De Novo Triacylglycerol Biosynthesis TG(i-21:0/a-17:0/16:0) (SMP0041148, PW042052)

Organism: Homo sapiens
Category: Metabolite Pathway / Metabolic

Description
A triglyceride (TG, triacylglycerol, TAG, or triacylglyceride) is an ester derived from glycerol and three fatty acids. Triglycerides are the main constituents of body fat in humans and other animals, as well as vegetable fat. They are also present in the blood to enable the bidirectional transference of adipose fat and blood glucose from the liver, and are a major component of human skin oils. (Wikipedia) De novo biosynthesis of triglycerides is also known as the phosphatidic acid pathway, and it is mainly associated with the liver and adipose tissue. All membrane-localized enzymes are coloured dark green in the image. First, dihydroxyacetone phosphate (or glycerone phosphate) from glycolysis is used by the cytosolic enzyme glycerol-3-phosphate dehydrogenase [NAD(+)] to synthesize sn-glycerol 3-phosphate. Second, the mitochondrial outer membrane enzyme glycerol-3-phosphate acyltransferase esterifies an acyl-group to the sn-1 position of sn-glycerol 3-phosphate to form 1-acyl-sn-glycerol 3-phosphate (lysophosphatidic acid or LPA). The next three steps are localized to the endoplasmic reticulum membrane. The enzyme 1-acyl-sn-glycerol-3-phosphate acyltransferase converts LPA into phosphatidic acid (1,2-diacyl-sn-glycerol 3-phosphate) by esterifying an acyl-group to the sn-2 position of the glycerol backbone. Next, magnesium-dependent phosphatidate phosphatase catalyzes the conversion of phosphatidic acid into diacylglycerol. Last, the enzyme diacylglycerol O-acyltransferase synthesizes triacylglycerol from diacylglycerol and a fatty acyl-CoA.

Steps
1. NADH + Dihydroxyacetone phosphate + Hydrogen Ion => NAD + Glycerol 3-phosphate; enzyme: Glycerol-3-phosphate dehydrogenase [NAD(+)], cytoplasmic (GPD1)
2. Isoheneicosanoyl-CoA + Glycerol 3-phosphate => Coenzyme A + LPA(i-21:0/0:0); enzyme: Glycerol-3-phosphate acyltransferase 1, mitochondrial (GPAM)
3. Anteisoheptadecanoyl-CoA + LPA(i-21:0/0:0) => Coenzyme A + PA(i-21:0/a-17:0); enzyme: 1-acyl-sn-glycerol-3-phosphate acyltransferase alpha (AGPAT1)
4. Water + PA(i-21:0/a-17:0) => DG(i-21:0/a-17:0/0:0) + Phosphate; enzyme: Phosphatidate phosphatase LPIN1 (LPIN1)
5. DG(i-21:0/a-17:0/0:0) + Palmityl-CoA => TG(i-21:0/a-17:0/16:0) + Coenzyme A; enzyme: Diacylglycerol O-acyltransferase 1 (DGAT1)

Linked pathways
Glycolysis via Dihydroxyacetone phosphate

Proteins
Glycerol-3-phosphate acyltransferase 1, mitochondrial (GPAM, Q9HCL2); Glycerol-3-phosphate dehydrogenase [NAD(+)], cytoplasmic (GPD1, P21695); 1-acyl-sn-glycerol-3-phosphate acyltransferase alpha (AGPAT1, Q99943); Diacylglycerol O-acyltransferase 1 (DGAT1, O75907); Phosphatidate phosphatase LPIN1 (LPIN1, Q14693)

Metabolites
Anteisoheptadecanoyl-CoA; Coenzyme A; DG(i-21:0/a-17:0/0:0); Dihydroxyacetone phosphate; Glycerol 3-phosphate; Hydrogen Ion; Isoheneicosanoyl-CoA; LPA(i-21:0/0:0); NAD; NADH; PA(i-21:0/a-17:0); Palmityl-CoA; Phosphate; TG(i-21:0/a-17:0/16:0); Water

References
PMID 18238778, PMID 21873652, PMID 16214399, PMID 8944226, PMID 24549054, PMID 7772607, PMID 14702039, PMID 17974005